Lreu_draft_3_refined_part01 (Lactobacillus_reuteri_MM41A_GEM): genome-scale metabolic model of Limosilactobacillus reuteri

The model has 1003 reactions, 919 metabolites and 946 genes. Metabolites by compartment: cytosol 803, extracellular space 116.
The model file names no subsystems; reactions are grouped by the subsystem or pathway that their identifiers have in BiGG, VMH, KEGG or MetaCyc, so a group may be only a fragment of its pathway.

Subsystems (reactions, genes):
- Reactions with no subsystem: 109, 121
- Cofactor and Prosthetic Group Biosynthesis: 106, 111
- Exchange and demand reactions: 99, 0
- Transport: 90, 170
- Nucleotide Salvage Pathway: 89, 73
- Cell Envelope Biosynthesis: 86, 38
- Alternate Carbon Metabolism: 58, 100
- Transport, extracellular: 33, 23
- Membrane Lipid Metabolism: 25, 26
- Glycerophospholipid metabolism: 25, 11
- Purine and Pyrimidine Biosynthesis: 25, 39
- tRNA charging: 19, 23
- Methionine Metabolism: 17, 21
- Threonine and Lysine Metabolism: 16, 25
- Arginine and proline metabolism: 15, 23
- Glycolysis / Gluconeogenesis: 15, 51
- Amino Acid Metabolism: 13, 13
- Folate Metabolism: 11, 15
- Oxidative Phosphorylation: 8, 15
- Alanine and Aspartate Metabolism: 7, 11
- Sterol Biosynthesis: 7, 5
- Pentose phosphate pathway: 7, 14
- Citric Acid Cycle: 6, 12
- Glycine and Serine Metabolism: 6, 12
- Peptidoglycan Metabolism: 6, 4
- Pyruvate metabolism: 5, 20
- Nitrogen metabolism: 5, 9
- Carbohydrates and related molecules: 4, 3
- Cysteine Metabolism: 4, 8
- Purine metabolism: 4, 7
- Anaplerotic Reactions: 4, 8
- Metabolite Repair: 4, 2
- Riboflavin metabolism: 3, 5
- Butanoate metabolism: 3, 1
- Nucleotide Metabolism: 3, 5
- Glycerolipid metabolism: 3, 9
- Methylglyoxal Metabolism: 3, 6
- Membrane bioenergetics: 3, 8
- Fatty Acid Metabolism: 3, 1
- Pyrimidine metabolism: 3, 2
- Porphyrin and chlorophyll metabolism: 3, 4
- Valine, leucine, and isoleucine metabolism: 2, 7
- Carbohydrate Metabolism: 2, 3
- Nucleotides and nucleic acids: 2, 3
- Vitamins and Cofactor Biosynthesis: 2, 2
- Thiamine metabolism: 2, 4
- Amino acids and related molecules: 2, 3
- Cholesterol metabolism: 2, 3
- Teichoic acid biosynthesis: 2, 2
- Galactose metabolism: 2, 2
- Lipopolysaccharide Biosynthesis / Recycling: 2, 2
- Glutamate metabolism: 2, 4
- Histidine metabolism: 2, 4
- Starch and sucrose metabolism: 2, 7
- Tyrosine, Tryptophan, and Phenylalanine Metabolism: 2, 7
- Transport of unknown mechanism: 1, 0
- IMP Biosynthesis: 1, 3
- 1 2 Propanediol Catabolism: 1, 2
- Peptidoglycan biosynthesis: 1, 2
- Coenzymes and prosthetic groups: 1, 1
- ATP-driven transport: 1, 2
- Biomass and maintenance functions: 1, 2
- Transport, Inner Membrane: 1, 16
- Benzoate degradation: 1, 2
- Folate biosynthesis: 1, 1
- Putative Transporters: 1, 1
- Glyoxylate Metabolism: 1, 1
- Nicotinate and nicotinamide metabolism: 1, 2
- Aromatic Compounds Degradation, Nicotinic acid pathway: 1, 1
- Fructose and mannose metabolism: 1, 1
- PEP-dependent transporter: 1, 8
- Selenoamino acid metabolism: 1, 3
- Transport, Outer Membrane Porin: 1, 1
- Tryptophan metabolism: 1, 3
- Polyprenyl Metabolism: 1, 1

Biomass reaction Biomass reaction: 1e-05 Biotin + 0.186 capsular polysaccharide linkage unit, LRE specific + 0.075 DNA composition lactis specific + 0.096 Lipids specific for L.reuteri + 0.018 Lipoteichoic acid specific for L.reuteri + 0.145 peptidoglycan with D-lac as C-terminal residue to form pentadepsipeptide + 3.311 Protein for biomass Lactis specific v1 + 0.34 RNA biosynthesis lactis + 1e-05 Pseudo Coenzyme B12 (Co-alpha-[alpha-(adenin-7-yl)]-Co-beta-adenosylcobamide) + 10.2 ATP + 0.0002 Coenzyme A + 10.2 H2O + 0.0002 Nicotinamide adenine dinucleotide + 1e-06 Pyridoxal 5'-phosphate + 1e-05 5,6,7,8-Tetrahydrofolate + 1e-05 Thiamine diphosphate + 0.0002 Undecaprenyl diphosphate => 10.2 ADP + 10.2 H+ + 10.2 Phosphate